One subsystem of KBase model GCF_000300235.2, a genome-scale metabolic model of Thalassospira xiamenensis M-5 = DSM 17429: 8 reactions and 5 genes.
The model file names no subsystems; reactions are grouped by the subsystem or pathway that their identifiers have in BiGG, VMH, KEGG or MetaCyc, so a group may be only a fragment of its pathway.

1. rxn03012, EC 3.5.99.-
   L-2-Amino-6-oxopimelate → H2O + H+ + tetrahydrodipicolinate  (cytosol)

2. Succinyl-CoA:2,3,4,5-tetrahydropyridine-2,6-dicarboxylate N-succinyltransferase, EC 2.3.1.117
   CoA + N-Succinyl-L-2-amino-6-oxopimelate → H2O + Succinyl-CoA + tetrahydrodipicolinate  (cytosol)
   Genes: dapD [TH3_RS00540]

3. N-Succinyl-LL-2,6-diaminoheptanedioate amidohydrolase, EC 3.5.1.18
   H2O + N-Succinyl-L-2,6-diaminopimelate ⇌ Succinate + LL-2,6-Diaminopimelate  (cytosol)
   Genes: dapE [TH3_RS00535]

4. LL-2,6-Diaminoheptanedioate 2-epimerase, EC 5.1.1.7
   LL-2,6-Diaminopimelate ⇌ meso-2,6-Diaminopimelate  (cytosol)
   Genes: dapF [TH3_RS01805]

5. UDP-N-acetylmuramoyl-L-alanyl-D-glutamate:(L)-meso-2,6-diaminoheptanedioate gamma-ligase (ADP-forming), EC 6.3.2.13
   ATP + meso-2,6-Diaminopimelate + UDP-N-acetylmuramoyl-L-alanyl-D-glutamate → ADP + Phosphate + H+ + UDP-N-acetylmuramoyl-L-alanyl-D-gamma-glutamyl-meso-2-6-diaminopimelate  (cytosol)
   Genes: TH3_RS16025

6. UDP-N-acetylmuramoyl-L-alanyl-D-glutamyl-meso-2,6-diaminoheptanedioate:D-alanyl-D-alanine ligase(ADP-forming), EC 6.3.2.10, 6.3.2.15
   ATP + Ala-Ala + UDP-N-acetylmuramoyl-L-alanyl-D-gamma-glutamyl-meso-2-6-diaminopimelate → ADP + Phosphate + H+ + UDP-N-acetylmuramoyl-L-alanyl-D-glutamyl-6-carboxy-L-lysyl-D-alanyl- D-alanine  (cytosol)

7. meso-2,6-diaminoheptanedioate carboxy-lyase (L-lysine-forming), EC 4.1.1.20
   H+ + meso-2,6-Diaminopimelate → CO2 + L-Lysine  (cytosol)
   Genes: lysA [TH3_RS17960]

8. 2,3,4,5-Tetrahydrodipicolinate:NADP+ oxidoreductase, EC 1.3.1.26
   NADPH + H+ + Dihydrodipicolinate → NADP + tetrahydrodipicolinate  (cytosol)

Genes: dapF, TH3_RS16025, lysA, dapD, dapE

Subsystem: Lysine biosynthesis